Pathway: Biosynthesis of secondary metabolites - Helianthus annuus (common sunflower) (part 4 of 6)
KEGG pathway han01110
Organism: Helianthus annuus (common sunflower) (Eukaryotes > Plants > Eudicots > Daisy family)
Derived from the reference map by orthology, which does not show that the pathway is active here.

[Further reactions]
9(S)-HPOT <=> 3,6-Nonadienal + 9-Oxononanoic acid. 9(S)-HPOT <=> 9-Oxononanoic acid + 3,6-Nonadienal (R07868). Catalysed by hydroperoxide lyase: 110917776, 110938146, 110938147.
(9Z,12Z,15Z)-Octadecatrienoic acid <=> 2(R)-HPOT. (9Z,12Z,15Z)-Octadecatrienoic acid + Oxygen <=> 2(R)-HPOT (R12775, EC 1.13.11.92). Catalysed by fatty acid alpha-dioxygenase: 110896133, 110896135, 110904031, 110904034, 110904035, 110930525.
13(S)-HPOT <=> 3-Hexenal + 12-Oxo-9(Z)-dodecenoic acid. 13(S)-HPOT <=> 12-Oxo-9(Z)-dodecenoic acid + 3-Hexenal (R07870). Catalysed by hydroperoxide lyase: 110917776, 110938146, 110938147.
3-Hexenal <=> 3-Hexenol. 3-Hexenal + NADH + H+ <=> 3-Hexenol + NAD+ (R10783, EC 1.1.1.1). Catalysed by alcohol dehydrogenase class-P: 110873019, 110887872, 110890775, 110912009, 110942209, 110942210, 110942211, 110942212, 110942213, 110942214, 110942215.
Mandelonitrile <=> Hydrogen cyanide. Mandelonitrile <=> Hydrogen cyanide + Benzaldehyde (R01767, EC 4.1.2.10). Catalysed by (R)-mandelonitrile lyase: 110874223, 110877473, 110877524, 110877525, 110886397, 110886885, 110886886, 110894152, 110913082, 110916839, 110917615, 110929299, 110929300, 110929307, 110929308, 110931731.
L-Cysteine + Hydrogen cyanide <=> 3-Cyano-L-alanine. L-Cysteine + Hydrogen cyanide <=> Hydrogen sulfide + 3-Cyano-L-alanine (R03524, EC 4.4.1.9). Catalysed by L-3-cyanoalanine synthase/ cysteine synthase: 110864795, 110937631.
3-Cyano-L-alanine <=> L-Aspartate. 3-Cyano-L-alanine + 2 H2O <=> L-Aspartate + Ammonia (R00486, EC 3.5.5.4). Catalysed by beta-cyano-L-alanine hydratase/nitrilase: 110899901, 110930882.
L-Aspartate <=> Oxaloacetate. L-Aspartate + 2-Oxoglutarate <=> Oxaloacetate + L-Glutamate (R00355, EC 2.6.1.1). Catalysed by aspartate aminotransferase, chloroplastic: 110898604, 110923256; aspartate aminotransferase, cytoplasmic: 110873794, 110893793; aspartate aminotransferase, mitochondrial: 110882526, 110921076.
Oxaloacetate <=> Phosphoenolpyruvate. ATP + Oxaloacetate <=> ADP + Phosphoenolpyruvate + CO2 (R00341, EC 4.1.1.49). Catalysed by phosphoenolpyruvate carboxykinase (ATP): 110903765, 110942445.
Pyruvate <=> Phosphoenolpyruvate. ATP + Pyruvate <=> ADP + Phosphoenolpyruvate (R00200, EC 2.7.1.40). Catalysed by pyruvate kinase: 110867626, 110869292, 110872405, 110876741, 110882039, 110885223, 110891332, 110897757, 110905145, 110905169, 110908654, 110910525, 110911552, 110912600, 110912883, 110916418, 110923124, 110930517, 110935992, 110941098.
Pyruvate <=> Acetyl-CoA. Pyruvate + CoA + NAD+ <=> Acetyl-CoA + CO2 + NADH + H+ (R00209, EC 1.2.1.104). Catalysed by pyruvate dehydrogenase E1 component subunit alpha: 110900378, 110911342, 110937508; pyruvate dehydrogenase E1 component subunit beta: 110871809, 110894330, 110918400, 110920987, 110937035; dihydrolipoyl dehydrogenase: 110878054, 110885468, 110891536, 110897535, 110917185, 110941156; pyruvate dehydrogenase E2 component (dihydrolipoyllysine-residue acetyltransferase): 110886468, 110927293, 110936465, 110941101.
Phenylacetothiohydroximate <=> Benzyl-desulfoglucosinolate. UDP-glucose + Phenylacetothiohydroximate <=> UDP + Desulfoglucotropeolin (R03213, EC 2.4.1.195). Catalysed by N-hydroxythioamide S-beta-glucosyltransferase: 110911389, 110911390.
Caffeate <=> Caffeoyl-CoA. ATP + Caffeate + CoA <=> AMP + Diphosphate + Caffeoyl-CoA (R01943, EC 6.2.1.12). Catalysed by 4-coumarate--CoA ligase: 110868910, 110871623, 110879885, 110879886, 110880015, 110881739, 110889159, 110894265, 110895116, 110898705, 110905173, 110927031, 110927032, 110930117, 110941638, 110941651, 110941926.
Caffeate <=> Ferulate. S-Adenosyl-L-methionine + Caffeate <=> S-Adenosyl-L-homocysteine + Ferulate (R03366, EC 2.1.1.68). Catalysed by caffeic acid 3-O-methyltransferase / acetylserotonin O-methyltransferase / flavone 3'-O-methyltransferase: 110872993, 110872994, 110872995, 110872997, 110880491, 110880664, 110883877, 110883878, 110883913, 110883919, 110883923, 110883924, 110910235, 110910237, 110918544, 110935947, 110935949, 110937336, 110939393, 110941106, 110941120.
Ferulate <=> Feruloyl-CoA. ATP + Ferulate + CoA <=> AMP + Diphosphate + Feruloyl-CoA (R02194, EC 6.2.1.12). Catalysed by 4-coumarate--CoA ligase: 110868910, 110871623, 110879885, 110879886, 110880015, 110881739, 110889159, 110894265, 110895116, 110898705, 110905173, 110927031, 110927032, 110930117, 110941638, 110941651, 110941926.
5-Hydroxyferuloyl-CoA <=> 5-Hydroxyconiferaldehyde. 5-Hydroxyferuloyl-CoA + NADPH + H+ <=> 5-Hydroxyconiferaldehyde + CoA + NADP+ (R06569, EC 1.2.1.44). Catalysed by cinnamoyl-CoA reductase: 110868781, 110917450, 110918543.
5-Hydroxyconiferaldehyde <=> 5-Hydroxyconiferyl alcohol. 5-Hydroxyconiferaldehyde + NADPH + H+ <=> 5-Hydroxyconiferyl alcohol + NADP+ (R06570, EC 1.1.1.195). Catalysed by cinnamyl-alcohol dehydrogenase: 110912618, 110915964, 110918624, 110926364, 110941024; cinnamyl-alcohol dehydrogenase: 110868019, 110886982, 110893710, 110928444, 110928445.
5-Hydroxyconiferyl alcohol <=> Sinapyl alcohol. 5-Hydroxyconiferyl alcohol + S-Adenosyl-L-methionine <=> Sinapyl alcohol + S-Adenosyl-L-homocysteine (R06577, EC 2.1.1.68). Catalysed by caffeic acid 3-O-methyltransferase / acetylserotonin O-methyltransferase / flavone 3'-O-methyltransferase: 110872993, 110872994, 110872995, 110872997, 110880491, 110880664, 110883877, 110883878, 110883913, 110883919, 110883923, 110883924, 110910235, 110910237, 110918544, 110935947, 110935949, 110937336, 110939393, 110941106, 110941120.
Sinapyl alcohol <=> Syringyl lignin (R03919, EC 1.11.1.7). Catalysed by peroxidase: 110865424, 110866697, 110867906, 110868473, 110868474, 110868475, 110869447, 110869901, 110872150, 110872743, 110873047, 110873048, 110877171, 110877552, 110878527, 110878860, 110879591, 110881127, 110883823, 110883825, 110884399, 110884400, 110884402, 110884403, 110884404, 110885109, 110885185, 110885198, 110885218, 110885219, 110885220, 110885221, 110885630, 110886157, 110886188, 110886674, 110886705, 110886770, 110887546, 110889191, 110889192, 110889193, 110889194, 110889195, 110889196, 110889197, 110889198, 110889467, 110889488, 110890099, 110890462, 110891620, 110892397, 110892632, 110894009, 110894497, 110895595, 110895745, 110897460, 110897461, 110897462, 110897819, 110898301, 110899821, 110901024, 110903914, 110905065, 110907239, 110908210, 110908824, 110909045, 110910562, 110910789, 110911169, 110911604, 110912326, 110915364, 110915367, 110915510, 110916322, 110917399, 110917404, 110917586, 110918594, 110918750, 110918751, 110918755, 110918759, 110918761, 110919506, 110920207, 110921175, 110921228, 110921306, 110922647, 110922741, 110923238, 110924280, 110924281, 110924282, 110924631, 110925999, 110926393, 110926401, 110928192, 110929119, 110936264, 110936266, 110936635, 110936803, 110939351, 110939633, 110941025, 110941423, 110942325, 110942469, 110944018, 110944044; peroxiredoxin 6: 110868247.
5-Hydroxyferuloyl-CoA <=> Sinapoyl-CoA. 5-Hydroxyferuloyl-CoA + S-Adenosyl-L-methionine <=> Sinapoyl-CoA + S-Adenosyl-L-homocysteine (R06578, EC 2.1.1.104). Catalysed by caffeoyl-CoA O-methyltransferase: 110866189, 110877050, 110877051, 110877052, 110877054, 110877055, 110877057, 110877080, 110877518, 110885616, 110885664, 110895909, 110903947, 110909813, 110911104, 110915463, 110917664, 110926633, 110926634, 110943433, 110943439, 118481916.
Feruloyl-CoA <=> 6-Hydroxyferuloyl-CoA. Feruloyl-CoA + 2-Oxoglutarate + Oxygen <=> 6-Hydroxyferuloyl-CoA + Succinate + CO2 (R11549, EC 1.14.11.61). Catalysed by feruloyl-CoA 6-hydroxylase: 110887178, 110890716, 110898740, 110901341, 110903006, 110903519, 110927168.
Scopoletin <=> Scopolin. UDP-glucose + Scopoletin <=> UDP + Scopolin (R03594, EC 2.4.1.128). Catalysed by scopoletin glucosyltransferase: 110885632, 110885633, 110885649.
Scopoletin <=> Fraxetin. Scopoletin + 2-Oxoglutarate + Oxygen <=> Fraxetin + Succinate + CO2 (R12222, EC 1.14.11.60). Catalysed by scopoletin 8-hydroxylase: 110878125, 110878126, 110878127, 110937900, 110939629, 110939645, 110939654, 110939655.
Fraxetin <=> Sideretin. Fraxetin + [Reduced NADPH---hemoprotein reductase] + Oxygen <=> Sideretin + [Oxidized NADPH---hemoprotein reductase] + H2O (R12223, EC 1.14.14.164). Catalysed by fraxetin 5-hydroxylase: 110868438, 110914130.
Ferulate <=> 5-Hydroxyferulic acid. Ferulate + NADPH + H+ + Oxygen <=> 5-Hydroxyferulic acid + NADP+ + H2O (R07440, EC 1.14.13.-). Catalysed by ferulate-5-hydroxylase: 110878825, 110889471, 110889480, 110889481, 110911962, 110915418, 110915419.
5-Hydroxyferulic acid <=> Sinapate. S-Adenosyl-L-methionine + 5-Hydroxyferulic acid <=> S-Adenosyl-L-homocysteine + Sinapate (R02379, EC 2.1.1.68). Catalysed by caffeic acid 3-O-methyltransferase / acetylserotonin O-methyltransferase / flavone 3'-O-methyltransferase: 110872993, 110872994, 110872995, 110872997, 110880491, 110880664, 110883877, 110883878, 110883913, 110883919, 110883923, 110883924, 110910235, 110910237, 110918544, 110935947, 110935949, 110937336, 110939393, 110941106, 110941120.
Sinapate <=> Sinapoyl-CoA. ATP + Sinapate + CoA <=> AMP + Diphosphate + Sinapoyl-CoA (R02221, EC 6.2.1.12). Catalysed by 4-coumarate--CoA ligase: 110868910, 110871623, 110879885, 110879886, 110880015, 110881739, 110889159, 110894265, 110895116, 110898705, 110905173, 110927031, 110927032, 110930117, 110941638, 110941651, 110941926.
5-Hydroxyferulic acid <=> 5-Hydroxyferuloyl-CoA. 5-Hydroxyferulic acid + CoA + ATP <=> 5-Hydroxyferuloyl-CoA + AMP + Diphosphate (R06583, EC 6.2.1.12). Catalysed by 4-coumarate--CoA ligase: 110868910, 110871623, 110879885, 110879886, 110880015, 110881739, 110889159, 110894265, 110895116, 110898705, 110905173, 110927031, 110927032, 110930117, 110941638, 110941651, 110941926.
L-Tyrosine <=> 3,4-Dihydroxy-L-phenylalanine. Oxygen + 2 L-Tyrosine <=> 2 3,4-Dihydroxy-L-phenylalanine (R00031, EC 1.10.3.1). Catalysed by polyphenol oxidase: 110878549, 110886042, 110889777, 110889779, 110889780, 110890445, 110890448, 110890449, 110890452, 110912646, 110920507.
3,4-Dihydroxy-L-phenylalanine <=> Dopamine. 3,4-Dihydroxy-L-phenylalanine <=> Dopamine + CO2 (R02080, EC 4.1.1.28). Catalysed by aromatic-L-amino-acid/L-tryptophan decarboxylase: 110877880, 110883291, 110898120.
Dopamine <=> 3,4-Dihydroxyphenylacetaldehyde. Dopamine + H2O + Oxygen <=> 3,4-Dihydroxyphenylacetaldehyde + Ammonia + Hydrogen peroxide (R04300, EC 1.4.3.21). Catalysed by primary-amine oxidase: 110891141, 110899648, 110899649, 110899651, 110918248, 110921520, 110940697.
L-Tyrosine <=> 3-(4-Hydroxyphenyl)pyruvate. L-Tyrosine + 2-Oxoglutarate <=> 3-(4-Hydroxyphenyl)pyruvate + L-Glutamate (R00734, EC 2.6.1.1, 2.6.1.5, 2.6.1.9). Catalysed by aspartate aminotransferase, chloroplastic: 110898604, 110923256; tyrosine aminotransferase: 110885705, 110897482, 110922226, 110925732; histidinol-phosphate aminotransferase: 110865981, 110908062, 110945056; aspartate aminotransferase, cytoplasmic: 110873794, 110893793; aspartate aminotransferase, mitochondrial: 110882526, 110921076; bifunctional aspartate aminotransferase and glutamate/aspartate-prephenate aminotransferase: 110878774, 110911986.
L-Tyrosine <=> Tyramine. L-Tyrosine <=> Tyramine + CO2 (R00736, EC 4.1.1.28). Catalysed by aromatic-L-amino-acid/L-tryptophan decarboxylase: 110877880, 110883291, 110898120.
Caffeic aldehyde <=> Caffeoyl-CoA. Caffeic aldehyde + CoA + NADP+ <=> Caffeoyl-CoA + NADPH + H+ (R01941, EC 1.2.1.44). Catalysed by cinnamoyl-CoA reductase: 110868781, 110917450, 110918543.
Caffeic aldehyde <=> Caffeyl alcohol. Caffeic aldehyde + NADPH + H+ <=> Caffeyl alcohol + NADP+ (R06571, EC 1.1.1.195). Catalysed by cinnamyl-alcohol dehydrogenase: 110912618, 110915964, 110918624, 110926364, 110941024.
Caffeyl alcohol <=> Coniferyl alcohol. Caffeyl alcohol + S-Adenosyl-L-methionine <=> Coniferyl alcohol + S-Adenosyl-L-homocysteine (R06575, EC 2.1.1.68). Catalysed by caffeic acid 3-O-methyltransferase / acetylserotonin O-methyltransferase / flavone 3'-O-methyltransferase: 110872993, 110872994, 110872995, 110872997, 110880491, 110880664, 110883877, 110883878, 110883913, 110883919, 110883923, 110883924, 110910235, 110910237, 110918544, 110935947, 110935949, 110937336, 110939393, 110941106, 110941120.
Coniferyl alcohol <=> Coniferin. UDP-glucose + Coniferyl alcohol <=> UDP + Coniferin (R02594, EC 2.4.1.111). Catalysed by coniferyl-alcohol glucosyltransferase: 110866793, 110877324, 110877327, 110940441.
Coniferyl alcohol <=> Guaiacyl lignin (R02596, EC 1.11.1.7). Catalysed by peroxidase: 110865424, 110866697, 110867906, 110868473, 110868474, 110868475, 110869447, 110869901, 110872150, 110872743, 110873047, 110873048, 110877171, 110877552, 110878527, 110878860, 110879591, 110881127, 110883823, 110883825, 110884399, 110884400, 110884402, 110884403, 110884404, 110885109, 110885185, 110885198, 110885218, 110885219, 110885220, 110885221, 110885630, 110886157, 110886188, 110886674, 110886705, 110886770, 110887546, 110889191, 110889192, 110889193, 110889194, 110889195, 110889196, 110889197, 110889198, 110889467, 110889488, 110890099, 110890462, 110891620, 110892397, 110892632, 110894009, 110894497, 110895595, 110895745, 110897460, 110897461, 110897462, 110897819, 110898301, 110899821, 110901024, 110903914, 110905065, 110907239, 110908210, 110908824, 110909045, 110910562, 110910789, 110911169, 110911604, 110912326, 110915364, 110915367, 110915510, 110916322, 110917399, 110917404, 110917586, 110918594, 110918750, 110918751, 110918755, 110918759, 110918761, 110919506, 110920207, 110921175, 110921228, 110921306, 110922647, 110922741, 110923238, 110924280, 110924281, 110924282, 110924631, 110925999, 110926393, 110926401, 110928192, 110929119, 110936264, 110936266, 110936635, 110936803, 110939351, 110939633, 110941025, 110941423, 110942325, 110942469, 110944018, 110944044; peroxiredoxin 6: 110868247.
Coniferyl alcohol <=> 5-Hydroxyconiferyl alcohol. Coniferyl alcohol + NADPH + H+ + Oxygen <=> 5-Hydroxyconiferyl alcohol + NADP+ + H2O (R06573, EC 1.14.13.-). Catalysed by ferulate-5-hydroxylase: 110878825, 110889471, 110889480, 110889481, 110911962, 110915418, 110915419.
Caffeic aldehyde <=> Coniferyl aldehyde. Caffeic aldehyde + S-Adenosyl-L-methionine <=> Coniferyl aldehyde + S-Adenosyl-L-homocysteine (R06574, EC 2.1.1.68). Catalysed by caffeic acid 3-O-methyltransferase / acetylserotonin O-methyltransferase / flavone 3'-O-methyltransferase: 110872993, 110872994, 110872995, 110872997, 110880491, 110880664, 110883877, 110883878, 110883913, 110883919, 110883923, 110883924, 110910235, 110910237, 110918544, 110935947, 110935949, 110937336, 110939393, 110941106, 110941120.
Coniferyl aldehyde <=> Ferulate. Coniferyl aldehyde + H2O + NAD+ <=> Ferulate + NADH + H+ (R05700, EC 1.2.1.68). Catalysed by coniferyl-aldehyde dehydrogenase: 110871226, 110886875, 110893785, 110940296.
Coniferyl aldehyde <=> Ferulate. Coniferyl aldehyde + H2O + NADP+ <=> Ferulate + NADPH + H+ (R05701, EC 1.2.1.68). Catalysed by coniferyl-aldehyde dehydrogenase: 110871226, 110886875, 110893785, 110940296.
4-Coumaryl alcohol <=> 4-Hydroxycinnamyl alcohol 4-D-glucoside. UDP-glucose + 4-Coumaryl alcohol <=> UDP + 4-Hydroxycinnamyl alcohol 4-D-glucoside (R04005, EC 2.4.1.111). Catalysed by coniferyl-alcohol glucosyltransferase: 110866793, 110877324, 110877327, 110940441.
4-Coumaryl alcohol <=> p-Hydroxyphenyl lignin (R04007, EC 1.11.1.7). Catalysed by peroxidase: 110865424, 110866697, 110867906, 110868473, 110868474, 110868475, 110869447, 110869901, 110872150, 110872743, 110873047, 110873048, 110877171, 110877552, 110878527, 110878860, 110879591, 110881127, 110883823, 110883825, 110884399, 110884400, 110884402, 110884403, 110884404, 110885109, 110885185, 110885198, 110885218, 110885219, 110885220, 110885221, 110885630, 110886157, 110886188, 110886674, 110886705, 110886770, 110887546, 110889191, 110889192, 110889193, 110889194, 110889195, 110889196, 110889197, 110889198, 110889467, 110889488, 110890099, 110890462, 110891620, 110892397, 110892632, 110894009, 110894497, 110895595, 110895745, 110897460, 110897461, 110897462, 110897819, 110898301, 110899821, 110901024, 110903914, 110905065, 110907239, 110908210, 110908824, 110909045, 110910562, 110910789, 110911169, 110911604, 110912326, 110915364, 110915367, 110915510, 110916322, 110917399, 110917404, 110917586, 110918594, 110918750, 110918751, 110918755, 110918759, 110918761, 110919506, 110920207, 110921175, 110921228, 110921306, 110922647, 110922741, 110923238, 110924280, 110924281, 110924282, 110924631, 110925999, 110926393, 110926401, 110928192, 110929119, 110936264, 110936266, 110936635, 110936803, 110939351, 110939633, 110941025, 110941423, 110942325, 110942469, 110944018, 110944044; peroxiredoxin 6: 110868247.
5-O-Caffeoylshikimic acid <=> Caffeate. 5-O-Caffeoylshikimic acid + H2O <=> Caffeate + Shikimate (R10701, EC 3.1.1.-). Catalysed by caffeoylshikimate esterase: 110885846, 110918566, 118482226.
Sinapoyl aldehyde <=> Sinapoyl-CoA. Sinapoyl aldehyde + CoA + NADP+ <=> Sinapoyl-CoA + NADPH + H+ (R02220, EC 1.2.1.44). Catalysed by cinnamoyl-CoA reductase: 110868781, 110917450, 110918543.
Sinapoyl aldehyde <=> Sinapate. Sinapoyl aldehyde + NAD+ + H2O <=> Sinapate + NADH + H+ (R07441, EC 1.2.1.68). Catalysed by coniferyl-aldehyde dehydrogenase: 110871226, 110886875, 110893785, 110940296.
Sinapoyl aldehyde <=> Sinapate. Sinapoyl aldehyde + NADP+ + H2O <=> Sinapate + NADPH + H+ (R07442, EC 1.2.1.68). Catalysed by coniferyl-aldehyde dehydrogenase: 110871226, 110886875, 110893785, 110940296.
Geranylgeranyl diphosphate <=> Phytyl diphosphate. Geranylgeranyl diphosphate + 3 H+ + 3 NADPH <=> Phytyl diphosphate + 3 NADP+ (R02063, EC 1.3.1.83). Catalysed by geranylgeranyl diphosphate/geranylgeranyl-bacteriochlorophyllide a reductase: 110873825, 110879946, 110930151, 110941795.
Geranylgeranyl diphosphate <=> all-trans-Nonaprenyl diphosphate. Geranylgeranyl diphosphate + 5 Isopentenyl diphosphate <=> all-trans-Nonaprenyl diphosphate + 5 Diphosphate (R09251, EC 2.5.1.85). Catalysed by all-trans-nonaprenyl-diphosphate synthase: 110885948, 110895200.
(E,E)-Geranyllinalool <=> (E,E)-4,8,12-Trimethyltrideca-1,3,7,11-tetraene. (E,E)-Geranyllinalool + [Reduced NADPH---hemoprotein reductase] + Oxygen <=> (E,E)-4,8,12-Trimethyltrideca-1,3,7,11-tetraene + But-3-en-2-one + [Oxidized NADPH---hemoprotein reductase] + 2 H2O (R10562, EC 1.14.14.58). Catalysed by trimethyltridecatetraene/dimethylnonatriene synthase: 110870417, 110873500, 110873504, 110873528, 110883899.
ent-7alpha-Hydroxykaur-16-en-19-oic acid <=> 6beta,7beta-Dihydroxykaurenoic acid. ent-7alpha-Hydroxykaur-16-en-19-oic acid + [Reduced NADPH---hemoprotein reductase] + Oxygen <=> 6beta,7beta-Dihydroxykaurenoic acid + [Oxidized NADPH---hemoprotein reductase] + H2O (R06296, EC 1.14.14.107). Catalysed by ent-kaurenoic acid monooxygenase: 110922714.
all-trans-Neurosporene <=> beta-Zeacarotene (R04801, EC 5.5.1.19). Catalysed by lycopene beta-cyclase: 110878757.
Dimethylallyl diphosphate <=> tRNA containing 6-isopentenyladenosine. Dimethylallyl diphosphate + tRNA adenine <=> Diphosphate + tRNA containing 6-isopentenyladenosine (R01122, EC 2.5.1.75). Catalysed by tRNA dimethylallyltransferase: 110890947, 110897474.
cis-Zeatin <=> O-beta-D-Glucopyranosyl-cis-zeatin. UDP-glucose + cis-Zeatin <=> UDP + O-beta-D-Glucopyranosyl-cis-zeatin (R07260, EC 2.4.1.215). Catalysed by cis-zeatin O-glucosyltransferase: 110866865, 110866874, 110866881, 110866972, 110867020, 110872440, 110884183, 110884185, 110885345, 110885346, 110897782, 110900778, 110918625, 110918626.
Dimethylallyl diphosphate <=> N6-(delta2-Isopentenyl)-adenosine 5'-monophosphate. Dimethylallyl diphosphate + AMP <=> Diphosphate + N6-(delta2-Isopentenyl)-adenosine 5'-monophosphate (R04038, EC 2.5.1.27). Catalysed by adenylate dimethylallyltransferase (cytokinin synthase): 110884138, 110897068, 110910273, 110915128, 110924482, 110925784, 110927578, 110927866, 110930685, 110930687, 110943318.
N6-(delta2-Isopentenyl)-adenosine 5'-monophosphate <=> trans-Zeatin riboside monophosphate. N6-(delta2-Isopentenyl)-adenosine 5'-monophosphate + [Reduced NADPH---hemoprotein reductase] + Oxygen <=> trans-Zeatin riboside monophosphate + [Oxidized NADPH---hemoprotein reductase] + H2O (R08055). Catalysed by cytokinin trans-hydroxylase: 110895451.
Dihydrozeatin <=> Dihydrozeatin-O-glucoside. Dihydrozeatin + UDP-glucose <=> Dihydrozeatin-O-glucoside + UDP (R08076, EC 2.4.1.-). Catalysed by UDP-glucosyltransferase 73C: 110866454, 110866455, 110867592, 110867593, 110867769, 110881789, 110882010, 110882018, 110888913, 110888916, 110891304, 110898358, 110898359, 110898360, 110898371, 110898372, 110898374, 110898377, 110901139, 110901145, 110902873, 110902879, 110917255, 110917717.
N6-(Delta2-Isopentenyl)-adenine <=> Adenine. N6-(Delta2-Isopentenyl)-adenine + H2O + Acceptor <=> Adenine + 3-Methyl-2-butenal + Reduced acceptor (R05708, EC 1.5.99.12). Catalysed by cytokinin dehydrogenase: 110867135, 110877038, 110896212, 110897998, 110928459, 110928970, 110930542, 110935805, 110941420.
Dimethylallyl diphosphate <=> Isopentenyladenosine-5'-triphosphate. Dimethylallyl diphosphate + ATP <=> Isopentenyladenosine-5'-triphosphate + Diphosphate (R08051, EC 2.5.1.112). Catalysed by adenylate dimethylallyltransferase (cytokinin synthase): 110884138, 110897068, 110910273, 110915128, 110924482, 110925784, 110927578, 110927866, 110930685, 110930687, 110943318.
Isopentenyladenosine-5'-triphosphate <=> trans-Zeatin riboside triphosphate. Isopentenyladenosine-5'-triphosphate + [Reduced NADPH---hemoprotein reductase] + Oxygen <=> trans-Zeatin riboside triphosphate + [Oxidized NADPH---hemoprotein reductase] + H2O (R08053). Catalysed by cytokinin trans-hydroxylase: 110895451.
Dimethylallyl diphosphate <=> Isoprene. Dimethylallyl diphosphate <=> Isoprene + Diphosphate (R08199, EC 4.2.3.27). Catalysed by isoprene synthase: 110874622, 110876334, 110878487, 110878488.
Dimethylallyl diphosphate <=> 1-Hydroxy-2-methyl-2-butenyl 4-diphosphate. Dimethylallyl diphosphate + 2 Oxidized ferredoxin + H2O <=> 1-Hydroxy-2-methyl-2-butenyl 4-diphosphate + 2 Reduced ferredoxin + 2 H+ (R08210, EC 1.17.7.4). Catalysed by 4-hydroxy-3-methylbut-2-en-1-yl diphosphate reductase: 110872284, 110904982, 110916217, 110916573.
Menaquinone <=> Menaquinol. Menaquinone + H+ + NADH <=> Menaquinol + NAD+ (R02964, EC 1.6.5.2). Catalysed by NAD(P)H dehydrogenase (quinone): 110869287, 110873647, 110873649, 110873650, 110878903, 110895363, 110929660, 110942041.
Phylloquinol <=> Phylloquinone. Phylloquinone + NADH + H+ <=> Phylloquinol + NAD+ (R03816, EC 1.6.5.2). Catalysed by NAD(P)H dehydrogenase (quinone): 110869287, 110873647, 110873649, 110873650, 110878903, 110895363, 110929660, 110942041.
L-Glutamate <=> 2-Oxoglutarate. 2 L-Glutamate + NAD+ <=> L-Glutamine + 2-Oxoglutarate + NADH + H+ (R00093, EC 1.4.1.14). Catalysed by glutamate synthase (NADH): 110878172, 110912724.
2-Oxoglutarate <=> Succinyl-CoA. 2-Oxoglutarate + CoA + NAD+ <=> Succinyl-CoA + CO2 + NADH + H+ (R08549, EC 1.2.1.105). Catalysed by 2-oxoglutarate dehydrogenase E1 component: 110865622, 110877314, 110886710; dihydrolipoyl dehydrogenase: 110878054, 110885468, 110891536, 110897535, 110917185, 110941156; 2-oxoglutarate dehydrogenase E2 component (dihydrolipoamide succinyltransferase): 110899022, 110917848, 110929679.
L-Glutamate <=> L-Glutamyl 5-phosphate. ATP + L-Glutamate <=> ADP + L-Glutamyl 5-phosphate (R00239, EC 2.7.2.11). Catalysed by delta-1-pyrroline-5-carboxylate synthetase: 110865391, 110868870, 110872627, 118486761, 118491214.
L-Glutamate <=> N-Acetyl-L-glutamate. Acetyl-CoA + L-Glutamate <=> CoA + N-Acetyl-L-glutamate (R00259, EC 2.3.1.1). Catalysed by glutamate N-acetyltransferase / amino-acid N-acetyltransferase: 110904390; amino-acid N-acetyltransferase: 110909329.
N-Acetyl-L-glutamate <=> N-Acetyl-L-glutamate 5-phosphate. ATP + N-Acetyl-L-glutamate <=> ADP + N-Acetyl-L-glutamate 5-phosphate (R02649, EC 2.7.2.8). Catalysed by acetylglutamate kinase: 110883784, 110898624.
Uroporphyrinogen I <=> Coproporphyrinogen I. Uroporphyrinogen I <=> Coproporphyrinogen I + 4 CO2 (R04972, EC 4.1.1.37). Catalysed by uroporphyrinogen decarboxylase: 110904940, 110923153.
Coproporphyrinogen III <=> Coproporphyrin III. Coproporphyrinogen III + 3 Oxygen <=> Coproporphyrin III + 3 Hydrogen peroxide (R04178, EC 1.3.3.15). Catalysed by protoporphyrinogen/coproporphyrinogen III oxidase: 110878421, 110884411.
Protoporphyrin <=> Magnesium protoporphyrin. ATP + Protoporphyrin + Magnesium cation + H2O <=> ADP + Orthophosphate + Magnesium protoporphyrin + 2 H+ (R03877, EC 6.6.1.1). Catalysed by magnesium chelatase subunit H: 110884589, 110885253; magnesium chelatase subunit D: 110904389; magnesium chelatase subunit I: 110889547, 110921654.
Magnesium protoporphyrin <=> Magnesium protoporphyrin monomethyl ester. S-Adenosyl-L-methionine + Magnesium protoporphyrin <=> S-Adenosyl-L-homocysteine + Magnesium protoporphyrin monomethyl ester (R04237, EC 2.1.1.11). Catalysed by magnesium-protoporphyrin O-methyltransferase: 110879974, 110891268.
Magnesium protoporphyrin monomethyl ester <=> 13(1)-Hydroxy-magnesium-protoporphyrin IX 13-monomethyl ester. Magnesium protoporphyrin monomethyl ester + NADPH + H+ + Oxygen <=> 13(1)-Hydroxy-magnesium-protoporphyrin IX 13-monomethyl ester + NADP+ + H2O (R06265, EC 1.14.13.81). Catalysed by magnesium-protoporphyrin IX monomethyl ester (oxidative) cyclase: 110884853.
13(1)-Hydroxy-magnesium-protoporphyrin IX 13-monomethyl ester <=> 13(1)-Oxo-magnesium-protoporphyrin IX 13-monomethyl ester. 13(1)-Hydroxy-magnesium-protoporphyrin IX 13-monomethyl ester + NADPH + H+ + Oxygen <=> 13(1)-Oxo-magnesium-protoporphyrin IX 13-monomethyl ester + NADP+ + 2 H2O (R06266, EC 1.14.13.81). Catalysed by magnesium-protoporphyrin IX monomethyl ester (oxidative) cyclase: 110884853.
13(1)-Oxo-magnesium-protoporphyrin IX 13-monomethyl ester <=> Divinylprotochlorophyllide. 13(1)-Oxo-magnesium-protoporphyrin IX 13-monomethyl ester + NADPH + H+ + Oxygen <=> Divinylprotochlorophyllide + NADP+ + 2 H2O (R06267, EC 1.14.13.81). Catalysed by magnesium-protoporphyrin IX monomethyl ester (oxidative) cyclase: 110884853.
Heme <=> Heme O. Heme + H2O + trans,trans-Farnesyl diphosphate <=> Heme O + Diphosphate (R07411, EC 2.5.1.141). Catalysed by heme o synthase: 110926293.
Heme O <=> Heme A. Heme O + H2O + 2 Acceptor <=> Heme A + 2 Reduced acceptor (R07412, EC 1.17.99.9). Catalysed by heme a synthase: 110890086, 110937053.
Heme <=> Biliverdin. Heme + 6 Reduced ferredoxin + 3 Oxygen + 6 H+ <=> Biliverdin + Fe2+ + CO + 6 Oxidized ferredoxin + 3 H2O (R11579, EC 1.14.15.20). Catalysed by heme oxygenase (biliverdin-producing, ferredoxin): 110877374, 110939884.
3-Phospho-D-glycerate <=> 3-Phospho-D-glyceroyl phosphate. ATP + 3-Phospho-D-glycerate <=> ADP + 3-Phospho-D-glyceroyl phosphate (R01512, EC 2.7.2.3). Catalysed by phosphoglycerate kinase: 110890162, 110899036, 110925405, 110942177.
3-Phospho-D-glycerate <=> 3-Phosphonooxypyruvate. 3-Phospho-D-glycerate + NAD+ <=> 3-Phosphonooxypyruvate + NADH + H+ (R01513, EC 1.1.1.95). Catalysed by D-3-phosphoglycerate dehydrogenase / 2-oxoglutarate reductase: 110885627, 110915392, 110935433.
L-Serine <=> Pyruvate. L-Serine <=> Pyruvate + Ammonia (R00220, EC 4.3.1.19). Catalysed by threonine dehydratase: 110882067, 110891316, 110898348, 110924681.
L-Serine <=> O-Phospho-L-serine. O-Phospho-L-serine + H2O <=> L-Serine + Orthophosphate (R00582, EC 3.1.3.3). Catalysed by phosphoserine phosphatase: 110879646.
O-Phospho-L-serine <=> 3-Phosphonooxypyruvate. O-Phospho-L-serine + 2-Oxoglutarate <=> 3-Phosphonooxypyruvate + L-Glutamate (R04173, EC 2.6.1.52). Catalysed by phosphoserine aminotransferase: 110872406, 110876136, 110897548.
L-Cystathionine <=> L-Homocysteine. L-Cystathionine + H2O <=> L-Homocysteine + Ammonia + Pyruvate (R01286, EC 4.4.1.13). Catalysed by cysteine-S-conjugate beta-lyase: 110865347, 110867261.
2-(2'-Methylthio)ethylmalic acid <=> 3-(2'-Methylthio)ethylmalic acid (R08620, EC 4.2.1.170). Catalysed by 3-isopropylmalate/(R)-2-methylmalate dehydratase large subunit: 110878034, 110908497, 110908498.
2-Oxo-5-methylthiopentanoic acid <=> Homomethionine. 2-Oxo-5-methylthiopentanoic acid + L-Amino acid <=> Homomethionine + 2-Oxo acid (R08622, EC 2.6.1.-). Catalysed by branched-chain amino acid aminotransferase: 110867982, 110873035, 110873037, 110897576, 110897603.
4-Methylthiobutylthiohydroximate <=> 3-Methylthiopropyl-desulfoglucosinolate. 4-Methylthiobutylthiohydroximate + UDP-glucose <=> 3-Methylthiopropyl-desulfoglucosinolate + UDP (R08668, EC 2.4.1.195). Catalysed by N-hydroxythioamide S-beta-glucosyltransferase: 110911389, 110911390.
L-Homocysteine <=> L-Methionine. 5-Methyltetrahydropteroyltri-L-glutamate + L-Homocysteine <=> Tetrahydropteroyltri-L-glutamate + L-Methionine (R04405, EC 2.1.1.14). Catalysed by 5-methyltetrahydropteroyltriglutamate--homocysteine methyltransferase: 110868496, 110898235, 110898236.
L-Homocysteine <=> L-Methionine. S-Methyl-L-methionine + L-Homocysteine <=> 2 L-Methionine (R11063, EC 2.1.1.10). Catalysed by homocysteine S-methyltransferase: 110872038, 110884097, 110915104.
2-Phospho-D-glycerate <=> Phosphoenolpyruvate. 2-Phospho-D-glycerate <=> Phosphoenolpyruvate + H2O (R00658, EC 4.2.1.11). Catalysed by enolase 1/2/3: 110865716, 110882272, 110882778, 110891344, 110914942, 110940091, 110941945.
2-Phospho-D-glycerate <=> 3-Phospho-D-glycerate (R01518, EC 5.4.2.11, 5.4.2.12). Catalysed by 2,3-bisphosphoglycerate-dependent phosphoglycerate mutase: 110873145, 110936919, 110942312; 2,3-bisphosphoglycerate-independent phosphoglycerate mutase: 110884435, 110889698, 110909989, 110941794; 2,3-bisphosphoglycerate-dependent phosphoglycerate mutase: 110912470, 110912471.
Ammonia <=> L-Glutamine. L-Glutamine + H2O <=> L-Glutamate + Ammonia (R00256, EC 6.3.5.5). Catalysed by carbamoyl-phosphate synthase large subunit: 110878064, 110912787; carbamoyl-phosphate synthase small subunit: 110915200, 110939866.
L-Proline <=> (S)-1-Pyrroline-5-carboxylate. L-Proline + NAD+ <=> (S)-1-Pyrroline-5-carboxylate + NADH + H+ (R01248, EC 1.5.1.2). Catalysed by pyrroline-5-carboxylate reductase: 110879321.
L-Proline <=> (S)-1-Pyrroline-5-carboxylate. L-Proline + NADP+ <=> (S)-1-Pyrroline-5-carboxylate + NADPH + H+ (R01251, EC 1.5.1.2). Catalysed by pyrroline-5-carboxylate reductase: 110879321.
L-Proline <=> (S)-1-Pyrroline-5-carboxylate. L-Proline + Quinone <=> (S)-1-Pyrroline-5-carboxylate + Hydroquinone (R01253, EC 1.5.5.2). Catalysed by proline dehydrogenase: 110895806, 110907422, 110908848.
